Path2Models BMID000000142812: Sulfur metabolism
Organism: Chlamydia trachomatis E/SotonE4
5 reactions and 2 genes.
The model assigns no subsystems; reactions are grouped by the KEGG pathway of their KEGG reaction, so a group may be only a fragment of its pathway. Arrows are two-way because the pipeline did not curate directions.

- H2O + 3'-phosphoadenosine-5'-phosphosulfate <-> adenosine 5'-phosphosulfate + phosphate in the intracellular. 3'-Phospho-5'-adenylyl sulfate 3'-phosphohydrolase (EC 3.1.3.7), encoded by SOTONE4_00826.
- H(+) + 3'-phosphoadenosine-5'-phosphosulfate + ADP <-> adenosine 5'-phosphosulfate + ATP in the intracellular. ATP:adenylylsulfate 3'-phosphotransferase (EC 2.7.1.25), encoded by SOTONE4_00826.
- 3 H2O + 3 NADP(+) + hydrogen sulfide <-> 3 H(+) + 3 NADPH + HSO(3)(-) in the intracellular. hydrogen-sulfide:NADP+ oxidoreductase (EC 1.8.1.2, 1.8.2.2), encoded by SOTONE4_00459.
- 8 H(+) + 3 reduced ferredoxin + HSO(3)(-) <-> 3 oxidized ferredoxin + 3 H2O + hydrogen sulfide in the intracellular. Hydrogen-sulfide:ferredoxin oxidoreductase (EC 1.8.7.1), encoded by SOTONE4_00459.
- 3 H2O + hydrogen sulfide + an oxidized electron acceptor <-> 6 H(+) + AH2 + HSO(3)(-) in the intracellular. hydrogen-sulfide:acceptor oxidoreductase (EC 1.8.99.1), encoded by SOTONE4_00459.